One subsystem of AGORA2 Enterococcus faecalis str Symbioflor 1, a genome-scale metabolic model of Enterococcus faecalis str Symbioflor 1, version 2.01: 5 reactions and 10 genes.

- H2O + O-Acylcarnitine <=> R total + L-Carnitine + H+ in the cytosol. O-Acylcarnitine acylhydrolase, encoded by WP_002355326.1 or EFS1_RS08465.
- Acetyl-CoA + ATP + Bicarbonate => ADP + H+ + Malonyl-CoA + phosphate in the cytosol. Acetyl Coenzyme A Carboxylase (EC 6.4.1.2), encoded by EFS1_RS14005.
- acyl carrier protein + Malonyl-CoA <=> CoA + Malonyl-[acyl-carrier protein] in the cytosol. Malonyl Coenzyme A-Acp Transacylase (EC 2.3.1.85), encoded by EFS1_RS11730 or WP_002356280.1.
- acyl carrier protein + Acetyl-CoA <=> Acetyl-ACP + CoA in the cytosol. Acetyl Coenzyme A Acp Transacylase (EC 2.3.1.38), encoded by (EFS1_RS11720 or EFS1_RS01260) and EFS1_RS11745.
- O2 + Palmitoyl-CoA (n-C16:0CoA) + All-trans-Retinol => Retinyl Palmitate + CoA + H2O in the cytosol. Palmitoyl-CoA:retinol O-acyltransferase, encoded by EFS1_RS03995 or WP_002355836.1.

Genes: WP_002355326.1, EFS1_RS08465, EFS1_RS14005, EFS1_RS11720, EFS1_RS01260, EFS1_RS11745, EFS1_RS11730, WP_002356280.1, EFS1_RS03995, WP_002355836.1

Subsystem: Fatty acid oxidation